# Dioxin degradation - Variovorax sp. 38R
KEGG pathway vav00621
Organism: Variovorax sp. 38R (Prokaryotes > Bacteria > Betaproteobacteria > Variovorax)
Derived from the reference map by orthology, which does not show that the pathway is active here.
Only part of this genome's gene assignments is listed here.
Class: Metabolism > Xenobiotics biodegradation and metabolism

Dioxins and dioxin-like compounds, including PCDDs, PCDFs and PCBs, are persistent organic pollutants (POPs) that are resistant to environmental degradation. However, POPs can be degraded by certain microorganisms with acquisition of a novel set of enzymes, such as biphenyl degradation by Paraburkholderia xenovorans LB400 involving four novel enzymes encoded in operon-like structures. DDT, another POP, and carbazol are also known to be degraded in similar pathways.

## Reactions
* 2-Hydroxy-2,4-pentadienoate => 4-Hydroxy-2-oxopentanoate. 2-Hydroxy-2,4-pentadienoate + H2O <=> 4-Hydroxy-2-oxopentanoate (R02601, EC 4.2.1.80). Catalysed by 2-oxopent-4-enoate/cis-2-oxohex-4-enoate hydratase: dmpE (IG196_08130).
* 4-Hydroxy-2-oxopentanoate => Pyruvate + Acetaldehyde. Acetaldehyde + Pyruvate <=> 4-Hydroxy-2-oxopentanoate (R00750, EC 4.1.3.39). Catalysed by 4-hydroxy-2-oxovalerate/4-hydroxy-2-oxohexanoate aldolase: dmpG (IG196_08140).
* gamma-Oxalocrotonate => 2-Hydroxy-2,4-pentadienoate. gamma-Oxalocrotonate <=> 2-Hydroxy-2,4-pentadienoate + CO2 (R02602, EC 4.1.1.77). Catalysed by 2-oxo-3-hexenedioate decarboxylase: dmpH (IG196_08145).
